Pathway: Metabolic pathways - Helicobacter acinonychis (part 1 of 4)
KEGG pathway hac01100
Organism: Helicobacter acinonychis (Prokaryotes > Bacteria > Campylobacterota > Helicobacter)
Genes are placed on KEGG's reference pathway by orthology. The organism may not use every step.
Class: Pathway map

Fatty acid biosynthesis, elongation (module M00083, complete in this genome):
(1) Acetyl-[acyl-carrier protein] + Malonyl-[acyl-carrier protein] <=> Acetoacetyl-[acp]. Acetyl-[acyl-carrier protein] + Malonyl-[acyl-carrier protein] <=> Acetoacetyl-[acp] + CO2 + Acyl-carrier protein (R04355, EC 2.3.1.179). Catalysed by 3-oxoacyl-[acyl-carrier-protein] synthase II: fabF (Hac_0779).
(2) Acetoacetyl-[acp] <=> (3R)-3-Hydroxybutanoyl-[acyl-carrier protein]. (3R)-3-Hydroxybutanoyl-[acyl-carrier protein] + NADP+ <=> Acetoacetyl-[acp] + NADPH + H+ (R04533, EC 1.1.1.100). Catalysed by 3-oxoacyl-[acyl-carrier protein] reductase: fabG (Hac_0781).
(3) (3R)-3-Hydroxybutanoyl-[acyl-carrier protein] <=> But-2-enoyl-[acyl-carrier protein]. (3R)-3-Hydroxybutanoyl-[acyl-carrier protein] <=> But-2-enoyl-[acyl-carrier protein] + H2O (R04428, EC 4.2.1.59). Catalysed by 3-hydroxyacyl-[acyl-carrier-protein] dehydratase: fabZ (Hac_0062).
(4) But-2-enoyl-[acyl-carrier protein] <=> Butyryl-[acp]. Butyryl-[acp] + NAD+ <=> But-2-enoyl-[acyl-carrier protein] + NADH + H+ (R04429, EC 1.3.1.9). Catalysed by enoyl-[acyl-carrier protein] reductase I: fabI (Hac_0380). Alternatively: Butyryl-[acp] + NADP+ <=> But-2-enoyl-[acyl-carrier protein] + NADPH + H+ (R04430, EC 1.3.1.10). Catalysed by enoyl-[acyl-carrier protein] reductase I: fabI.
(5) Butyryl-[acp] + Malonyl-[acyl-carrier protein] <=> 3-Oxohexanoyl-[acp]. Butyryl-[acp] + Malonyl-[acyl-carrier protein] <=> 3-Oxohexanoyl-[acp] + CO2 + Acyl-carrier protein (R04952, EC 2.3.1.179). Catalysed by 3-oxoacyl-[acyl-carrier-protein] synthase II: fabF.
(6) 3-Oxohexanoyl-[acp] <=> (3R)-3-Hydroxyhexanoyl-[acyl-carrier protein]. (3R)-3-Hydroxyhexanoyl-[acyl-carrier protein] + NADP+ <=> 3-Oxohexanoyl-[acp] + NADPH + H+ (R04953, EC 1.1.1.100). Catalysed by 3-oxoacyl-[acyl-carrier protein] reductase: fabG.
(7) (3R)-3-Hydroxyhexanoyl-[acyl-carrier protein] <=> trans-Hex-2-enoyl-[acp]. (3R)-3-Hydroxyhexanoyl-[acyl-carrier protein] <=> trans-Hex-2-enoyl-[acp] + H2O (R04954, EC 4.2.1.59). Catalysed by 3-hydroxyacyl-[acyl-carrier-protein] dehydratase: fabZ.
(8) trans-Hex-2-enoyl-[acp] <=> Hexanoyl-[acp]. Hexanoyl-[acp] + NAD+ <=> trans-Hex-2-enoyl-[acp] + NADH + H+ (R04955, EC 1.3.1.9). Catalysed by enoyl-[acyl-carrier protein] reductase I: fabI. Alternatively: Hexanoyl-[acp] + NADP+ <=> trans-Hex-2-enoyl-[acp] + NADPH + H+ (R04956, EC 1.3.1.10). Catalysed by enoyl-[acyl-carrier protein] reductase I: fabI.
(9) Hexanoyl-[acp] + Malonyl-[acyl-carrier protein] <=> 3-Oxooctanoyl-[acp]. Hexanoyl-[acp] + Malonyl-[acyl-carrier protein] <=> 3-Oxooctanoyl-[acp] + CO2 + Acyl-carrier protein (R04957, EC 2.3.1.179). Catalysed by 3-oxoacyl-[acyl-carrier-protein] synthase II: fabF.
(10) 3-Oxooctanoyl-[acp] <=> (3R)-3-Hydroxyoctanoyl-[acyl-carrier protein]. (3R)-3-Hydroxyoctanoyl-[acyl-carrier protein] + NADP+ <=> 3-Oxooctanoyl-[acp] + NADPH + H+ (R04536, EC 1.1.1.100). Catalysed by 3-oxoacyl-[acyl-carrier protein] reductase: fabG.
(11) (3R)-3-Hydroxyoctanoyl-[acyl-carrier protein] <=> trans-Oct-2-enoyl-[acp]. (3R)-3-Hydroxyoctanoyl-[acyl-carrier protein] <=> trans-Oct-2-enoyl-[acp] + H2O (R04537, EC 4.2.1.59). Catalysed by 3-hydroxyacyl-[acyl-carrier-protein] dehydratase: fabZ.
(12) trans-Oct-2-enoyl-[acp] <=> Octanoyl-[acp]. Octanoyl-[acp] + NAD+ <=> trans-Oct-2-enoyl-[acp] + NADH + H+ (R04958, EC 1.3.1.9). Catalysed by enoyl-[acyl-carrier protein] reductase I: fabI. Alternatively: Octanoyl-[acp] + NADP+ <=> trans-Oct-2-enoyl-[acp] + NADPH + H+ (R04959, EC 1.3.1.10). Catalysed by enoyl-[acyl-carrier protein] reductase I: fabI.
(13) Octanoyl-[acp] + Malonyl-[acyl-carrier protein] <=> 3-Oxodecanoyl-[acp]. Octanoyl-[acp] + Malonyl-[acyl-carrier protein] <=> 3-Oxodecanoyl-[acp] + CO2 + Acyl-carrier protein (R04960, EC 2.3.1.179). Catalysed by 3-oxoacyl-[acyl-carrier-protein] synthase II: fabF.
(14) 3-Oxodecanoyl-[acp] <=> (3R)-3-Hydroxydecanoyl-[acyl-carrier protein]. (3R)-3-Hydroxydecanoyl-[acyl-carrier protein] + NADP+ <=> 3-Oxodecanoyl-[acp] + NADPH (R04534, EC 1.1.1.100). Catalysed by 3-oxoacyl-[acyl-carrier protein] reductase: fabG.
(15) (3R)-3-Hydroxydecanoyl-[acyl-carrier protein] <=> trans-Dec-2-enoyl-[acp]. (3R)-3-Hydroxydecanoyl-[acyl-carrier protein] <=> trans-Dec-2-enoyl-[acp] + H2O (R04535, EC 4.2.1.59). Catalysed by 3-hydroxyacyl-[acyl-carrier-protein] dehydratase: fabZ.
(16) trans-Dec-2-enoyl-[acp] <=> Decanoyl-[acp]. Decanoyl-[acp] + NAD+ <=> trans-Dec-2-enoyl-[acp] + NADH + H+ (R04961, EC 1.3.1.9). Catalysed by enoyl-[acyl-carrier protein] reductase I: fabI. Alternatively: Decanoyl-[acp] + NADP+ <=> trans-Dec-2-enoyl-[acp] + NADPH + H+ (R04962, EC 1.3.1.10). Catalysed by enoyl-[acyl-carrier protein] reductase I: fabI.
(17) Decanoyl-[acp] + Malonyl-[acyl-carrier protein] <=> 3-Oxododecanoyl-[acp]. Decanoyl-[acp] + Malonyl-[acyl-carrier protein] <=> 3-Oxododecanoyl-[acp] + CO2 + Acyl-carrier protein (R04963, EC 2.3.1.179). Catalysed by 3-oxoacyl-[acyl-carrier-protein] synthase II: fabF.
(18) 3-Oxododecanoyl-[acp] <=> (3R)-3-Hydroxydodecanoyl-[acyl-carrier protein]. (3R)-3-Hydroxydodecanoyl-[acyl-carrier protein] + NADP+ <=> 3-Oxododecanoyl-[acp] + NADPH + H+ (R04964, EC 1.1.1.100). Catalysed by 3-oxoacyl-[acyl-carrier protein] reductase: fabG.
(19) (3R)-3-Hydroxydodecanoyl-[acyl-carrier protein] <=> trans-Dodec-2-enoyl-[acp]. (3R)-3-Hydroxydodecanoyl-[acyl-carrier protein] <=> trans-Dodec-2-enoyl-[acp] + H2O (R04965, EC 4.2.1.59). Catalysed by 3-hydroxyacyl-[acyl-carrier-protein] dehydratase: fabZ.
(20) trans-Dodec-2-enoyl-[acp] <=> Dodecanoyl-[acyl-carrier protein]. Dodecanoyl-[acyl-carrier protein] + NAD+ <=> trans-Dodec-2-enoyl-[acp] + NADH + H+ (R04724, EC 1.3.1.9). Catalysed by enoyl-[acyl-carrier protein] reductase I: fabI. Alternatively: Dodecanoyl-[acyl-carrier protein] + NADP+ <=> trans-Dodec-2-enoyl-[acp] + NADPH + H+ (R04725, EC 1.3.1.10). Catalysed by enoyl-[acyl-carrier protein] reductase I: fabI.
(21) Dodecanoyl-[acyl-carrier protein] + Malonyl-[acyl-carrier protein] <=> 3-Oxotetradecanoyl-[acp]. Dodecanoyl-[acyl-carrier protein] + Malonyl-[acyl-carrier protein] <=> 3-Oxotetradecanoyl-[acp] + CO2 + Acyl-carrier protein (R04726, EC 2.3.1.179). Catalysed by 3-oxoacyl-[acyl-carrier-protein] synthase II: fabF.
(22) 3-Oxotetradecanoyl-[acp] <=> (3R)-3-Hydroxytetradecanoyl-[acyl-carrier protein]. (3R)-3-Hydroxytetradecanoyl-[acyl-carrier protein] + NADP+ <=> 3-Oxotetradecanoyl-[acp] + NADPH + H+ (R04566, EC 1.1.1.100). Catalysed by 3-oxoacyl-[acyl-carrier protein] reductase: fabG.
(23) (3R)-3-Hydroxytetradecanoyl-[acyl-carrier protein] <=> trans-Tetradec-2-enoyl-[acp]. (3R)-3-Hydroxytetradecanoyl-[acyl-carrier protein] <=> trans-Tetradec-2-enoyl-[acp] + H2O (R04568, EC 4.2.1.59). Catalysed by 3-hydroxyacyl-[acyl-carrier-protein] dehydratase: fabZ.
(24) trans-Tetradec-2-enoyl-[acp] <=> Tetradecanoyl-[acp]. Tetradecanoyl-[acp] + NAD+ <=> trans-Tetradec-2-enoyl-[acp] + NADH + H+ (R04966, EC 1.3.1.9). Catalysed by enoyl-[acyl-carrier protein] reductase I: fabI. Alternatively: Tetradecanoyl-[acp] + NADP+ <=> trans-Tetradec-2-enoyl-[acp] + NADPH + H+ (R04967, EC 1.3.1.10). Catalysed by enoyl-[acyl-carrier protein] reductase I: fabI.
(25) Tetradecanoyl-[acp] + Malonyl-[acyl-carrier protein] <=> 3-Oxohexadecanoyl-[acp]. Tetradecanoyl-[acp] + Malonyl-[acyl-carrier protein] <=> 3-Oxohexadecanoyl-[acp] + CO2 + Acyl-carrier protein (R04968, EC 2.3.1.179). Catalysed by 3-oxoacyl-[acyl-carrier-protein] synthase II: fabF.
(26) 3-Oxohexadecanoyl-[acp] <=> (3R)-3-Hydroxypalmitoyl-[acyl-carrier protein]. (3R)-3-Hydroxypalmitoyl-[acyl-carrier protein] + NADP+ <=> 3-Oxohexadecanoyl-[acp] + NADPH + H+ (R04543, EC 1.1.1.100). Catalysed by 3-oxoacyl-[acyl-carrier protein] reductase: fabG.
(27) (3R)-3-Hydroxypalmitoyl-[acyl-carrier protein] <=> trans-Hexadec-2-enoyl-[acp]. (3R)-3-Hydroxypalmitoyl-[acyl-carrier protein] <=> trans-Hexadec-2-enoyl-[acp] + H2O (R04544, EC 4.2.1.59). Catalysed by 3-hydroxyacyl-[acyl-carrier-protein] dehydratase: fabZ.
(28) trans-Hexadec-2-enoyl-[acp] <=> Hexadecanoyl-[acp]. Hexadecanoyl-[acp] + NAD+ <=> trans-Hexadec-2-enoyl-[acp] + NADH + H+ (R04969, EC 1.3.1.9). Catalysed by enoyl-[acyl-carrier protein] reductase I: fabI. Alternatively: Hexadecanoyl-[acp] + NADP+ <=> trans-Hexadec-2-enoyl-[acp] + NADPH + H+ (R04970, EC 1.3.1.10). Catalysed by enoyl-[acyl-carrier protein] reductase I: fabI.

Heme biosynthesis, plants and bacteria, glutamate => heme (module M00121, complete in this genome):
(1) L-Glutamate <=> L-Glutamyl-tRNA(Glu). tRNA(Glu) + L-Glutamate + ATP <=> L-Glutamyl-tRNA(Glu) + Diphosphate + AMP (R05578, EC 6.1.1.17, 6.1.1.24). Catalysed by glutamyl-tRNA synthetase: gltRS (Hac_1093); nondiscriminating glutamyl-tRNA synthetase: gltX (Hac_1071).
(2) L-Glutamyl-tRNA(Glu) <=> (S)-4-Amino-5-oxopentanoate. L-Glutamyl-tRNA(Glu) + NADPH + H+ <=> (S)-4-Amino-5-oxopentanoate + tRNA(Glu) + NADP+ (R04109, EC 1.2.1.70). Catalysed by glutamyl-tRNA reductase: hemA (Hac_1379).
(3) (S)-4-Amino-5-oxopentanoate <=> 5-Aminolevulinate. 5-Aminolevulinate <=> (S)-4-Amino-5-oxopentanoate (R02272, EC 5.4.3.8). Catalysed by glutamate-1-semialdehyde 2,1-aminomutase: hemL (Hac_1022).
(4) 5-Aminolevulinate <=> Porphobilinogen. 2 5-Aminolevulinate <=> Porphobilinogen + 2 H2O (R00036, EC 4.2.1.24). Catalysed by porphobilinogen synthase: hemB (Hac_0345).
(5) Porphobilinogen <=> Hydroxymethylbilane. 4 Porphobilinogen + H2O <=> Hydroxymethylbilane + 4 Ammonia (R00084, EC 2.5.1.61). Catalysed by hydroxymethylbilane synthase: hemC (Hac_1381).
(6) Hydroxymethylbilane <=> Uroporphyrinogen III. Hydroxymethylbilane <=> Uroporphyrinogen III + H2O (R03165, EC 4.2.1.75). Catalysed by uroporphyrinogen-III synthase: hemD (Hac_1600).
(7) Uroporphyrinogen III <=> Coproporphyrinogen III. Uroporphyrinogen III <=> Coproporphyrinogen III + 4 CO2 (R03197, EC 4.1.1.37). Catalysed by uroporphyrinogen decarboxylase: hemE (Hac_1398).
(8) Coproporphyrinogen III <=> Protoporphyrinogen IX. Coproporphyrinogen III + 2 S-Adenosyl-L-methionine <=> Protoporphyrinogen IX + 2 CO2 + 2 L-Methionine + 2 5'-Deoxyadenosine (R06895, EC 1.3.98.3). Catalysed by oxygen-independent coproporphyrinogen III oxidase: hemN (Hac_0850).
(9) Protoporphyrinogen IX <=> Protoporphyrin. Protoporphyrinogen IX + 3 Acceptor <=> Protoporphyrin + 3 Reduced acceptor (R12605, EC 1.3.99.-). Catalysed by protoporphyrinogen IX oxidase: Hac_1744.
(10) Protoporphyrin <=> Heme. Protoporphyrin + Fe2+ <=> Heme + 2 H+ (R00310, EC 4.98.1.1). Catalysed by protoporphyrin/coproporphyrin ferrochelatase: hemH (Hac_0490).

Deoxyribonucleotide biosynthesis, ADP/GDP/CDP/UDP => dATP/dGTP/dCTP/dUTP (module M00053, complete in this genome):
(1) ADP <=> dADP. dADP + Thioredoxin disulfide + H2O <=> Thioredoxin + ADP (R02017, EC 1.17.4.1). Catalysed by ribonucleoside-diphosphate reductase alpha chain: nrdA (Hac_0862); ribonucleoside-diphosphate reductase beta chain: nrdB (Hac_0411).
(2) dADP <=> dATP. ATP + dADP <=> ADP + dATP (R01137, EC 2.7.4.6). Catalysed by nucleoside-diphosphate kinase: ndk (Hac_0383).
(3) New starting compound: GDP <=> dGDP. dGDP + Thioredoxin disulfide + H2O <=> GDP + Thioredoxin (R02019, EC 1.17.4.1). Catalysed by ribonucleoside-diphosphate reductase alpha chain: nrdA; ribonucleoside-diphosphate reductase beta chain: nrdB.
(4) dGDP <=> dGTP. ATP + dGDP <=> ADP + dGTP (R01857, EC 2.7.4.6). Catalysed by nucleoside-diphosphate kinase: ndk.
(5) New starting compound: CDP <=> dCDP. dCDP + Thioredoxin disulfide + H2O <=> Thioredoxin + CDP (R02024, EC 1.17.4.1). Catalysed by ribonucleoside-diphosphate reductase alpha chain: nrdA; ribonucleoside-diphosphate reductase beta chain: nrdB.
(6) dCDP <=> dCTP. ATP + dCDP <=> ADP + dCTP (R02326, EC 2.7.4.6). Catalysed by nucleoside-diphosphate kinase: ndk.
(7) New starting compound: UDP <=> dUDP. dUDP + Thioredoxin disulfide + H2O <=> Thioredoxin + UDP (R02018, EC 1.17.4.1). Catalysed by ribonucleoside-diphosphate reductase alpha chain: nrdA; ribonucleoside-diphosphate reductase beta chain: nrdB.
(8) dUDP <=> dUTP. ATP + dUDP <=> ADP + dUTP (R02331, EC 2.7.4.6). Catalysed by nucleoside-diphosphate kinase: ndk.

PreQ1 biosynthesis, GTP => 7-Aminomethyl-7-deazaguanine (module M00988, complete in this genome):
(1) GTP <=> Formamidopyrimidine nucleoside triphosphate. GTP + H2O <=> Formamidopyrimidine nucleoside triphosphate (R00428, EC 3.5.4.16). Catalysed by GTP cyclohydrolase IA: folE (Hac_1087); GTP cyclohydrolase I: Hac_1035.
(2) Formamidopyrimidine nucleoside triphosphate <=> 2,5-Diaminopyrimidine nucleoside triphosphate. Formamidopyrimidine nucleoside triphosphate + H2O <=> 2,5-Diaminopyrimidine nucleoside triphosphate + Formate (R05046, EC 3.5.4.16). Catalysed by GTP cyclohydrolase IA: folE; GTP cyclohydrolase I: Hac_1035.
(3) 2,5-Diaminopyrimidine nucleoside triphosphate <=> 2,5-Diamino-6-(5'-triphosphoryl-3',4'-trihydroxy-2'-oxopentyl)-amino-4-oxopyrimidine (R05048, EC 3.5.4.16). Catalysed by GTP cyclohydrolase IA: folE; GTP cyclohydrolase I: Hac_1035.
(4) 2,5-Diamino-6-(5'-triphosphoryl-3',4'-trihydroxy-2'-oxopentyl)-amino-4-oxopyrimidine <=> 7,8-Dihydroneopterin 3'-triphosphate. 7,8-Dihydroneopterin 3'-triphosphate + H2O <=> 2,5-Diamino-6-(5'-triphosphoryl-3',4'-trihydroxy-2'-oxopentyl)-amino-4-oxopyrimidine (R04639, EC 3.5.4.16). Catalysed by GTP cyclohydrolase IA: folE; GTP cyclohydrolase I: Hac_1035.
(5) 7,8-Dihydroneopterin 3'-triphosphate <=> 6-Carboxy-5,6,7,8-tetrahydropterin. 7,8-Dihydroneopterin 3'-triphosphate + H2O <=> 6-Carboxy-5,6,7,8-tetrahydropterin + Acetaldehyde + Triphosphate (R09959, EC 4.1.2.50). Catalysed by 6-pyruvoyltetrahydropterin/6-carboxytetrahydropterin synthase: Hac_1077, Hac_1083.
(6) 6-Carboxy-5,6,7,8-tetrahydropterin <=> 7-Carboxy-7-carbaguanine. 6-Carboxy-5,6,7,8-tetrahydropterin <=> 7-Carboxy-7-carbaguanine + Ammonia (R10002, EC 4.3.99.3). Catalysed by 7-carboxy-7-deazaguanine synthase: Hac_1076, Hac_1082.
(7) 7-Carboxy-7-carbaguanine <=> 7-Cyano-7-carbaguanine. 2 ATP + Ammonia + 7-Carboxy-7-carbaguanine <=> 2 AMP + 2 Diphosphate + 7-Cyano-7-carbaguanine (R09978, EC 6.3.4.20). Catalysed by 7-cyano-7-deazaguanine synthase: Hac_0767.
(8) 7-Cyano-7-carbaguanine <=> 7-Aminomethyl-7-carbaguanine. 7-Aminomethyl-7-carbaguanine + 2 NADP+ <=> 7-Cyano-7-carbaguanine + 2 NADPH + 2 H+ (R07605, EC 1.7.1.13). Catalysed by 7-cyano-7-deazaguanine reductase: Hac_0024.

Shikimate pathway, phosphoenolpyruvate + erythrose-4P => chorismate (module M00022, complete in this genome):
(1) Phosphoenolpyruvate + D-Erythrose 4-phosphate <=> 2-Dehydro-3-deoxy-D-arabino-heptonate 7-phosphate. Phosphoenolpyruvate + D-Erythrose 4-phosphate + H2O <=> 2-Dehydro-3-deoxy-D-arabino-heptonate 7-phosphate + Orthophosphate (R01826, EC 2.5.1.54). Catalysed by 3-deoxy-7-phosphoheptulonate synthase: aroAII (Hac_0314).
(2) 2-Dehydro-3-deoxy-D-arabino-heptonate 7-phosphate <=> 3-Dehydroquinate. 2-Dehydro-3-deoxy-D-arabino-heptonate 7-phosphate <=> 3-Dehydroquinate + Orthophosphate (R03083, EC 4.2.3.4). Catalysed by 3-dehydroquinate synthase: aroB (Hac_0543).
(3) 3-Dehydroquinate <=> 3-Dehydroshikimate. 3-Dehydroquinate <=> 3-Dehydroshikimate + H2O (R03084, EC 4.2.1.10). Catalysed by 3-dehydroquinate dehydratase II: aroQ (Hac_1142).
(4) 3-Dehydroshikimate <=> Shikimate. Shikimate + NADP+ <=> 3-Dehydroshikimate + NADPH + H+ (R02413, EC 1.1.1.25). Catalysed by shikimate dehydrogenase: aroE (Hac_0244).
(5) Shikimate <=> Shikimate 3-phosphate. ATP + Shikimate <=> ADP + Shikimate 3-phosphate (R02412, EC 2.7.1.71). Catalysed by shikimate kinase: aroK (Hac_0340).
(6) Shikimate 3-phosphate <=> 5-O-(1-Carboxyvinyl)-3-phosphoshikimate. Phosphoenolpyruvate + Shikimate 3-phosphate <=> Orthophosphate + 5-O-(1-Carboxyvinyl)-3-phosphoshikimate (R03460, EC 2.5.1.19). Catalysed by 3-phosphoshikimate 1-carboxyvinyltransferase: aroA (Hac_0459).
(7) 5-O-(1-Carboxyvinyl)-3-phosphoshikimate <=> Chorismate. 5-O-(1-Carboxyvinyl)-3-phosphoshikimate <=> Chorismate + Orthophosphate (R01714, EC 4.2.3.5). Catalysed by chorismate synthase: aroC (Hac_0848).

Citrate cycle, first carbon oxidation, oxaloacetate => 2-oxoglutarate (module M00010, complete in this genome):
(1) Oxaloacetate + Acetyl-CoA <=> Citrate. Citrate + CoA <=> Acetyl-CoA + H2O + Oxaloacetate (R00351, EC 2.3.3.1). Catalysed by citrate synthase: gltA (Hac_0040).
(2) Citrate <=> Isocitrate. Citrate <=> cis-Aconitate + H2O (R01325, EC 4.2.1.3). Catalysed by aconitate hydratase 2 / 2-methylisocitrate dehydratase: acnB (Hac_0644). Then: Isocitrate <=> cis-Aconitate + H2O (R01900, EC 4.2.1.3). Catalysed by aconitate hydratase 2 / 2-methylisocitrate dehydratase: acnB. Alternatively: Citrate <=> Isocitrate (R01324, EC 4.2.1.3). Catalysed by aconitate hydratase 2 / 2-methylisocitrate dehydratase: acnB.
(3) Isocitrate <=> 2-Oxoglutarate. Isocitrate + NADP+ <=> Oxalosuccinate + NADPH + H+ (R01899, EC 1.1.1.42). Catalysed by isocitrate dehydrogenase: icdA (Hac_0041). Then: Oxalosuccinate <=> 2-Oxoglutarate + CO2 (R00268, EC 1.1.1.42). Catalysed by isocitrate dehydrogenase: icdA. Alternatively: Isocitrate + NADP+ <=> 2-Oxoglutarate + CO2 + NADPH + H+ (R00267, EC 1.1.1.42). Catalysed by isocitrate dehydrogenase: icdA.

UDP-MurNAc biosynthesis, Fru-6P => UDP-MurNAc (module M00995, complete in this genome):
(1) D-Fructose 6-phosphate <=> D-Glucosamine 6-phosphate. L-Glutamine + D-Fructose 6-phosphate <=> L-Glutamate + D-Glucosamine 6-phosphate (R00768, EC 2.6.1.16). Catalysed by glutamine---fructose-6-phosphate transaminase (isomerizing): glmS (Hac_1787).
(2) D-Glucosamine 6-phosphate <=> alpha-D-Glucosamine 1-phosphate. alpha-D-Glucosamine 1-phosphate <=> D-Glucosamine 6-phosphate (R02060, EC 5.4.2.10). Catalysed by phosphoglucosamine mutase: mrsA (Hac_1529).
(3) alpha-D-Glucosamine 1-phosphate <=> N-Acetyl-alpha-D-glucosamine 1-phosphate. Acetyl-CoA + alpha-D-Glucosamine 1-phosphate <=> CoA + N-Acetyl-alpha-D-glucosamine 1-phosphate (R05332, EC 2.3.1.157). Catalysed by bifunctional UDP-N-acetylglucosamine pyrophosphorylase / glucosamine-1-phosphate N-acetyltransferase: glmU (Hac_0863).
(4) N-Acetyl-alpha-D-glucosamine 1-phosphate <=> UDP-N-acetyl-alpha-D-glucosamine. UTP + N-Acetyl-alpha-D-glucosamine 1-phosphate <=> Diphosphate + UDP-N-acetyl-alpha-D-glucosamine (R00416, EC 2.7.7.23). Catalysed by bifunctional UDP-N-acetylglucosamine pyrophosphorylase / glucosamine-1-phosphate N-acetyltransferase: glmU.
(5) UDP-N-acetyl-alpha-D-glucosamine <=> UDP-N-acetyl-3-(1-carboxyvinyl)-D-glucosamine. Phosphoenolpyruvate + UDP-N-acetyl-alpha-D-glucosamine <=> UDP-N-acetyl-3-(1-carboxyvinyl)-D-glucosamine + Orthophosphate (R00660, EC 2.5.1.7). Catalysed by UDP-N-acetylglucosamine 1-carboxyvinyltransferase: mur (Hac_1066).
(6) UDP-N-acetyl-3-(1-carboxyvinyl)-D-glucosamine <=> UDP-N-acetylmuramate. UDP-N-acetylmuramate + NAD+ <=> UDP-N-acetyl-3-(1-carboxyvinyl)-D-glucosamine + NADH + H+ (R03191, EC 1.3.1.98). Catalysed by UDP-N-acetylmuramate dehydrogenase: murB (Hac_0104). Alternatively: UDP-N-acetylmuramate + NADP+ <=> UDP-N-acetyl-3-(1-carboxyvinyl)-D-glucosamine + NADPH + H+ (R03192, EC 1.3.1.98). Catalysed by UDP-N-acetylmuramate dehydrogenase: murB.

Tryptophan biosynthesis, chorismate => tryptophan (module M00023, complete in this genome):
(1) Chorismate <=> Anthranilate. Chorismate + Ammonia <=> Anthranilate + Pyruvate + H2O (R00985, EC 4.1.3.27). Catalysed by anthranilate synthase component I: trpE (Hac_0018); anthranilate synthase component II: trpG (Hac_0017). Alternatively: Chorismate + L-Glutamine <=> Anthranilate + Pyruvate + L-Glutamate (R00986, EC 4.1.3.27). Catalysed by anthranilate synthase component I: trpE; anthranilate synthase component II: trpG.
(2) Anthranilate <=> N-(5-Phospho-D-ribosyl)anthranilate. N-(5-Phospho-D-ribosyl)anthranilate + Diphosphate <=> Anthranilate + 5-Phospho-alpha-D-ribose 1-diphosphate (R01073, EC 2.4.2.18). Catalysed by anthranilate phosphoribosyltransferase: trpD (Hac_0016).
(3) N-(5-Phospho-D-ribosyl)anthranilate <=> 1-(2-Carboxyphenylamino)-1-deoxy-D-ribulose 5-phosphate (R03509, EC 5.3.1.24). Catalysed by indole-3-glycerol phosphate synthase / phosphoribosylanthranilate isomerase: trpC (Hac_0015).
(4) 1-(2-Carboxyphenylamino)-1-deoxy-D-ribulose 5-phosphate <=> Indoleglycerol phosphate. 1-(2-Carboxyphenylamino)-1-deoxy-D-ribulose 5-phosphate <=> Indoleglycerol phosphate + CO2 + H2O (R03508, EC 4.1.1.48). Catalysed by indole-3-glycerol phosphate synthase: trpC (Hac_0534); indole-3-glycerol phosphate synthase / phosphoribosylanthranilate isomerase: trpC.
(5) Indoleglycerol phosphate <=> L-Tryptophan. L-Serine + Indoleglycerol phosphate <=> L-Tryptophan + D-Glyceraldehyde 3-phosphate + H2O (R02722, EC 4.2.1.20). Catalysed by tryptophan synthase alpha chain: trpA (Hac_0013); tryptophan synthase beta chain: trpB (Hac_0014).

Threonine biosynthesis, aspartate => homoserine => threonine (module M00018, complete in this genome):
(1) L-Aspartate <=> 4-Phospho-L-aspartate. ATP + L-Aspartate <=> ADP + 4-Phospho-L-aspartate (R00480, EC 2.7.2.4). Catalysed by aspartate kinase: lysC (Hac_1646).
(2) 4-Phospho-L-aspartate <=> L-Aspartate 4-semialdehyde. L-Aspartate 4-semialdehyde + Orthophosphate + NADP+ <=> 4-Phospho-L-aspartate + NADPH + H+ (R02291, EC 1.2.1.11). Catalysed by aspartate-semialdehyde dehydrogenase: asd (Hac_1565).
(3) L-Aspartate 4-semialdehyde <=> L-Homoserine. L-Homoserine + NAD+ <=> L-Aspartate 4-semialdehyde + NADH + H+ (R01773, EC 1.1.1.3). Catalysed by homoserine dehydrogenase: hom (Hac_0726). Alternatively: L-Homoserine + NADP+ <=> L-Aspartate 4-semialdehyde + NADPH + H+ (R01775, EC 1.1.1.3). Catalysed by homoserine dehydrogenase: hom.
(4) L-Homoserine <=> O-Phospho-L-homoserine. ATP + L-Homoserine <=> ADP + O-Phospho-L-homoserine (R01771, EC 2.7.1.39). Catalysed by homoserine kinase: thrB (Hac_1161).
(5) O-Phospho-L-homoserine <=> L-Threonine. O-Phospho-L-homoserine + H2O <=> L-Threonine + Orthophosphate (R01466, EC 4.2.3.1). Catalysed by threonine synthase: thrC (Hac_1479).

Pyrimidine deoxyribonucleotide biosynthesis, UDP => dTTP (module M00938, complete in this genome):
(1) UDP <=> dUDP. Reaction R02018 (nrdA, nrdB), as in step 7 of module M00053.
(2) dUDP <=> dUTP. Reaction R02331 (ndk), as in step 8 of module M00053.
(3) dUTP <=> dUMP. dUTP + H2O <=> dUMP + Diphosphate (R02100, EC 3.6.1.23). Catalysed by dUTP diphosphatase: dut (Hac_1228).
(4) dUMP <=> dTMP. 5,10-Methylenetetrahydrofolate + dUMP + NADPH + H+ <=> Tetrahydrofolate + dTMP + NADP+ (R06613, EC 2.1.1.148). Catalysed by thymidylate synthase (FAD): thyX (Hac_1786).
(5) dTMP <=> dTDP. ATP + dTMP <=> ADP + dTDP (R02094, EC 2.7.4.9). Catalysed by dTMP kinase: tmk (Hac_1734).
(6) dTDP <=> dTTP. ATP + dTDP <=> ADP + dTTP (R02093, EC 2.7.4.6). Catalysed by nucleoside-diphosphate kinase: ndk.

CMP-Pse5Ac7Ac biosynthesis, UDP-GlcNAc => CMP-Pse5Ac7Ac (module M01007, complete in this genome):
(1) UDP-N-acetyl-alpha-D-glucosamine <=> UDP-2-acetamido-2,6-dideoxy-beta-L-arabino-hexos-4-ulose. UDP-N-acetyl-alpha-D-glucosamine <=> UDP-2-acetamido-2,6-dideoxy-beta-L-arabino-hexos-4-ulose + H2O (R09697, EC 4.2.1.115). Catalysed by UDP-N-acetylglucosamine 4,6-dehydratase: flaA1 (Hac_1210).
(2) UDP-2-acetamido-2,6-dideoxy-beta-L-arabino-hexos-4-ulose <=> UDP-4-amino-4,6-dideoxy-N-acetyl-beta-L-altrosamine. UDP-4-amino-4,6-dideoxy-N-acetyl-beta-L-altrosamine + 2-Oxoglutarate <=> UDP-2-acetamido-2,6-dideoxy-beta-L-arabino-hexos-4-ulose + L-Glutamate (R09825, EC 2.6.1.92). Catalysed by UDP-4-amino-4,6-dideoxy-L-N-acetyl-beta-L-altrosamine transaminase: Hac_0518.
(3) UDP-4-amino-4,6-dideoxy-N-acetyl-beta-L-altrosamine <=> UDP-2,4-bis(acetamido)-2,4,6-trideoxy-beta-L-altropyranose. UDP-4-amino-4,6-dideoxy-N-acetyl-beta-L-altrosamine + Acetyl-CoA <=> UDP-2,4-bis(acetamido)-2,4,6-trideoxy-beta-L-altropyranose + CoA (R09842, EC 2.3.1.202). Catalysed by UDP-4-amino-4,6-dideoxy-N-acetyl-beta-L-altrosamine N-acetyltransferase: flaG (Hac_0993).
(4) UDP-2,4-bis(acetamido)-2,4,6-trideoxy-beta-L-altropyranose <=> 2,4-Bis(acetamido)-2,4,6-trideoxy-beta-L-altropyranose. UDP-2,4-bis(acetamido)-2,4,6-trideoxy-beta-L-altropyranose + H2O <=> 2,4-Bis(acetamido)-2,4,6-trideoxy-beta-L-altropyranose + UDP (R09834, EC 3.6.1.57). Catalysed by UDP-2,4-diacetamido-2,4,6-trideoxy-beta-L-altropyranose hydrolase: neuA_fragment_2 (Hac_0994).
(5) 2,4-Bis(acetamido)-2,4,6-trideoxy-beta-L-altropyranose <=> Pseudaminic acid. 2,4-Bis(acetamido)-2,4,6-trideoxy-beta-L-altropyranose + Phosphoenolpyruvate + H2O <=> Pseudaminic acid + Orthophosphate (R09841, EC 2.5.1.97). Catalysed by pseudaminic acid synthase: unnamed protein product (Hac_0364).
(6) Pseudaminic acid <=> CMP-pseudaminic acid. Pseudaminic acid + CTP <=> CMP-pseudaminic acid + Diphosphate (R09843, EC 2.7.7.81). Catalysed by pseudaminic acid cytidylyltransferase: neuA_fragment_1 (Hac_0995).

Guanine ribonucleotide biosynthesis, IMP => GDP,GTP (module M00050, complete in this genome):
(1) IMP <=> Xanthosine 5'-phosphate. IMP + NAD+ + H2O <=> Xanthosine 5'-phosphate + NADH + H+ (R01130, EC 1.1.1.205). Catalysed by IMP dehydrogenase: guaB (Hac_1197).
(2) Xanthosine 5'-phosphate <=> GMP. ATP + Xanthosine 5'-phosphate + Ammonia <=> AMP + Diphosphate + GMP (R01230, EC 6.3.5.2). Catalysed by GMP synthase (glutamine-hydrolysing): guaA (Hac_0466). Alternatively: ATP + Xanthosine 5'-phosphate + L-Glutamine + H2O <=> AMP + Diphosphate + GMP + L-Glutamate (R01231, EC 6.3.5.2). Catalysed by GMP synthase (glutamine-hydrolysing): guaA.
(3) GMP <=> GDP. ATP + GMP <=> ADP + GDP (R00332, EC 2.7.4.8). Catalysed by guanylate kinase: gmk (Hac_1000).
(4) GDP <=> GTP. ATP + GDP <=> ADP + GTP (R00330, EC 2.7.4.6). Catalysed by nucleoside-diphosphate kinase: ndk.

Pyrimidine ribonucleotide biosynthesis, UMP => UDP/UTP,CDP/CTP (module M00052, complete in this genome):
(1) UMP <=> UDP. ATP + UMP <=> ADP + UDP (R00158, EC 2.7.4.22). Catalysed by uridylate kinase: pyrH (Hac_0636).
(2) UDP <=> UTP. ATP + UDP <=> ADP + UTP (R00156, EC 2.7.4.6). Catalysed by nucleoside-diphosphate kinase: ndk.
(3) UTP <=> CTP. ATP + UTP + Ammonia <=> ADP + Orthophosphate + CTP (R00571, EC 6.3.4.2). Catalysed by CTP synthase: pyrG (Hac_0973). Alternatively: ATP + UTP + L-Glutamine + H2O <=> ADP + Orthophosphate + CTP + L-Glutamate (R00573, EC 6.3.4.2). Catalysed by CTP synthase: pyrG.
(4) CTP <=> CDP. ATP + CDP <=> ADP + CTP (R00570, EC 2.7.4.6). Catalysed by nucleoside-diphosphate kinase: ndk.

ADP-LDmanHep biosynthesis, sedoheptulose-7P => ADP-LDmanHep (module M00064, complete in this genome):
(1) Sedoheptulose 7-phosphate <=> D-glycero-beta-D-manno-Heptose 7-phosphate (R05645, EC 5.3.1.28). Catalysed by D-sedoheptulose 7-phosphate isomerase: gmhA (Hac_1220).
(2) D-glycero-beta-D-manno-Heptose 7-phosphate <=> D-glycero-beta-D-manno-Heptose 1,7-bisphosphate. ATP + D-glycero-beta-D-manno-Heptose 7-phosphate <=> ADP + D-glycero-beta-D-manno-Heptose 1,7-bisphosphate (R05646, EC 2.7.1.167). Catalysed by D-beta-D-heptose 7-phosphate kinase / D-beta-D-heptose 1-phosphate adenosyltransferase: waaE (Hac_1221).
(3) D-glycero-beta-D-manno-Heptose 1,7-bisphosphate <=> D-glycero-beta-D-manno-Heptose 1-phosphate. D-glycero-beta-D-manno-Heptose 1,7-bisphosphate + H2O <=> D-glycero-beta-D-manno-Heptose 1-phosphate + Orthophosphate (R05647, EC 3.1.3.82). Catalysed by D-glycero-D-manno-heptose 1,7-bisphosphate phosphatase: Hac_1223.
(4) D-glycero-beta-D-manno-Heptose 1-phosphate <=> ADP-D-glycero-beta-D-manno-heptose. ATP + D-glycero-beta-D-manno-Heptose 1-phosphate <=> Diphosphate + ADP-D-glycero-beta-D-manno-heptose (R05644, EC 2.7.7.70). Catalysed by D-beta-D-heptose 7-phosphate kinase / D-beta-D-heptose 1-phosphate adenosyltransferase: waaE.
(5) ADP-D-glycero-beta-D-manno-heptose <=> ADP-L-glycero-beta-D-manno-heptose (R05176, EC 5.1.3.20). Catalysed by ADP-L-glycero-D-manno-heptose 6-epimerase: waaD (Hac_1222).

Pentose phosphate pathway, non-oxidative phase, fructose-6P => ribose-5P (module M00007, complete in this genome):
(1) D-Fructose 6-phosphate + D-Glyceraldehyde 3-phosphate <=> D-Erythrose 4-phosphate + D-Xylulose 5-phosphate (R01067, EC 2.2.1.1). Catalysed by transketolase: tktA (Hac_0794).
(2) D-Erythrose 4-phosphate + D-Fructose 6-phosphate <=> Sedoheptulose 7-phosphate + D-Glyceraldehyde 3-phosphate. Sedoheptulose 7-phosphate + D-Glyceraldehyde 3-phosphate <=> D-Erythrose 4-phosphate + D-Fructose 6-phosphate (R08575, EC 2.2.1.2). Catalysed by transaldolase: tal (Hac_1755).
(3) Sedoheptulose 7-phosphate + D-Glyceraldehyde 3-phosphate <=> D-Ribose 5-phosphate + D-Xylulose 5-phosphate (R01641, EC 2.2.1.1). Catalysed by transketolase: tktA.
(4) D-Xylulose 5-phosphate <=> D-Ribulose 5-phosphate. D-Ribulose 5-phosphate <=> D-Xylulose 5-phosphate (R01529, EC 5.1.3.1). Catalysed by ribulose-phosphate 3-epimerase: rpe (Hac_1779).
(5) D-Ribulose 5-phosphate <=> D-Ribose 5-phosphate. D-Ribose 5-phosphate <=> D-Ribulose 5-phosphate (R01056, EC 5.3.1.6). Catalysed by ribose 5-phosphate isomerase B: rpiB (Hac_1438).

Coenzyme A biosynthesis, pantothenate => CoA (module M00120, complete in this genome):
(1) Pantothenate <=> D-4'-Phosphopantothenate. ATP + Pantothenate <=> ADP + D-4'-Phosphopantothenate (R03018, EC 2.7.1.33). Catalysed by type III pantothenate kinase: Hac_1225.
(2) D-4'-Phosphopantothenate <=> (R)-4'-Phosphopantothenoyl-L-cysteine. CTP + D-4'-Phosphopantothenate + L-Cysteine <=> CMP + Diphosphate + (R)-4'-Phosphopantothenoyl-L-cysteine (R04231, EC 6.3.2.5). Catalysed by phosphopantothenoylcysteine decarboxylase / phosphopantothenate---cysteine ligase: dfp (Hac_1211).
(3) (R)-4'-Phosphopantothenoyl-L-cysteine <=> Pantetheine 4'-phosphate. (R)-4'-Phosphopantothenoyl-L-cysteine <=> Pantetheine 4'-phosphate + CO2 (R03269, EC 4.1.1.36). Catalysed by phosphopantothenoylcysteine decarboxylase / phosphopantothenate---cysteine ligase: dfp.
(4) Pantetheine 4'-phosphate <=> Dephospho-CoA. ATP + Pantetheine 4'-phosphate <=> Diphosphate + Dephospho-CoA (R03035, EC 2.7.7.3). Catalysed by pantetheine-phosphate adenylyltransferase: kdtB (Hac_1735).
(5) Dephospho-CoA <=> CoA. ATP + Dephospho-CoA <=> ADP + CoA (R00130, EC 2.7.1.24). Catalysed by dephospho-CoA kinase: unnamed protein product (Hac_1201).

Biotin biosynthesis, pimeloyl-ACP/CoA => biotin (module M00123, complete in this genome):
(1) Pimeloyl-[acyl-carrier protein] <=> 8-Amino-7-oxononanoate. Pimeloyl-[acyl-carrier protein] + L-Alanine <=> 8-Amino-7-oxononanoate + Acyl-carrier protein + CO2 (R10124, EC 2.3.1.47). Catalysed by 8-amino-7-oxononanoate synthase: bioF (Hac_1410).
(2) New starting compound: Pimeloyl-CoA <=> 8-Amino-7-oxononanoate. Pimeloyl-CoA + L-Alanine <=> 8-Amino-7-oxononanoate + CoA + CO2 (R03210, EC 2.3.1.47). Catalysed by 8-amino-7-oxononanoate synthase: bioF.
(3) 8-Amino-7-oxononanoate <=> 7,8-Diaminononanoate. S-Adenosyl-L-methionine + 8-Amino-7-oxononanoate <=> S-Adenosyl-4-methylthio-2-oxobutanoate + 7,8-Diaminononanoate (R03231, EC 2.6.1.62). Catalysed by adenosylmethionine---8-amino-7-oxononanoate aminotransferase: bioA (Hac_0635).
(4) 7,8-Diaminononanoate <=> Dethiobiotin. ATP + 7,8-Diaminononanoate + CO2 <=> ADP + Orthophosphate + Dethiobiotin (R03182, EC 6.3.3.3). Catalysed by dethiobiotin synthetase: bioD (Hac_0043).
(5) Dethiobiotin <=> Biotin. Dethiobiotin + Sulfur donor + 2 S-Adenosyl-L-methionine + 2 e- + 2 H+ <=> Biotin + 2 L-Methionine + 2 5'-Deoxyadenosine (R01078, EC 2.8.1.6). Catalysed by biotin synthase: bioB (Hac_1730).

Menaquinone biosynthesis, modified futalosine pathway (module M00931, complete in this genome):
(1) Chorismate <=> 3-[(1-Carboxyvinyl)oxy]benzoate. Chorismate <=> 3-[(1-Carboxyvinyl)oxy]benzoate + H2O (R10666, EC 4.2.1.151). Catalysed by chorismate dehydratase: Hac_0643.
(2) 3-[(1-Carboxyvinyl)oxy]benzoate <=> 6-Amino-6-deoxyfutalosine. S-Adenosyl-L-methionine + 3-[(1-Carboxyvinyl)oxy]benzoate + H2O <=> 6-Amino-6-deoxyfutalosine + L-Methionine + HCO3- (R10667, EC 2.5.1.120). Catalysed by aminodeoxyfutalosine synthase: Hac_0839.
(3) 6-Amino-6-deoxyfutalosine <=> Dehypoxanthine futalosine. 6-Amino-6-deoxyfutalosine + H2O <=> Dehypoxanthine futalosine + Adenine (R10668, EC 3.2.2.30). Catalysed by adenosylhomocysteine/aminodeoxyfutalosine nucleosidase: Hac_1516.
(4) Dehypoxanthine futalosine <=> Cyclic dehypoxanthine futalosine. Dehypoxanthine futalosine + S-Adenosyl-L-methionine <=> Cyclic dehypoxanthine futalosine + 5'-Deoxyadenosine + L-Methionine (R08588, EC 1.21.98.1). Catalysed by cyclic dehypoxanthinyl futalosine synthase: Hac_0841.
(5) Cyclic dehypoxanthine futalosine <=> 1,4-Dihydroxy-6-naphthoate. Cyclic dehypoxanthine futalosine <=> 1,4-Dihydroxy-6-naphthoate + Glycerone (R08589, EC 4.1.99.29). Catalysed by 5,8-dihydroxy-2-naphthoate synthase: Hac_0335.

Adenine ribonucleotide biosynthesis, IMP => ADP,ATP (module M00049, complete in this genome):
(1) IMP <=> N6-(1,2-Dicarboxyethyl)-AMP. GTP + IMP + L-Aspartate <=> GDP + Orthophosphate + N6-(1,2-Dicarboxyethyl)-AMP (R01135, EC 6.3.4.4). Catalysed by adenylosuccinate synthase: purA (Hac_1353).
